GCF_964240785.1 (pascalaldo/bigg_models_data): Cofactor and Prosthetic Group Metabolism
Organism: an organism or community that the file does not name
11 reactions and 16 genes.
The model file names no subsystems; reactions are grouped by the subsystem or pathway that their identifiers have in BiGG, VMH, KEGG or MetaCyc, so a group may be only a fragment of its pathway.

1. 4-(cytidine 5'-diphospho)-2-C-methyl-D-erythritol kinase (CDPMEK_1)
   4-(cytidine 5'-diphospho)-2-C-methyl-D-erythritol + ATP -> 2-phospho-4-(cytidine 5'-diphospho)-2-C-methyl-D-erythritol + ADP + H+  (cytosol)
   Genes: CLOINNGCF_964240785_18345

2. ATP:GTP 3'-diphosphotransferase (GTPDPK_1), EC 2.7.6.5
   ATP + GTP -> AMP + Guanosine 3'-diphosphate 5'-triphosphate + H+  (cytosol)
   Genes: CLOINNGCF_964240785_13990

3. NAD kinase (NADK_1)
   ATP + Nicotinamide adenine dinucleotide -> ADP + Nicotinamide adenine dinucleotide phosphate + H+  (cytosol)
   Genes: CLOINNGCF_964240785_02035

4. Purine-nucleoside phosphorylase (PNP_1)
   Phosphate + N Ribosylnicotinamide <-> Nicotinamide + Alpha-D-Ribose 1-phosphate + H+  (cytosol)
   Genes: CLOINNGCF_964240785_15785

5. Staphyloferrin A Mediated Iron Acquisition (SMIA1)
   Fe2+ + Staphyloferrin A <-> Iron bound extracellular staphyloferrin A  (extracellular space)
   Genes: CLOINNGCF_964240785_12535

6. Staphyloferrin B Mediated Iron Acquisition (SMIB1)
   Fe2+ + Staphyloferrin B <-> Iron bound extracellular staphyloferrin B  (extracellular space)
   Genes: CLOINNGCF_964240785_12535

7. Hydrogen peroxide reductase (thioredoxin) (THIORDXi), EC 1.11.1.15, 1.11.1.16
   Hydrogen peroxide + Reduced thioredoxin -> 2 H2O + Oxidized thioredoxin  (cytosol)
   Genes: CLOINNGCF_964240785_05000 or CLOINNGCF_964240785_05225 or CLOINNGCF_964240785_08655 or CLOINNGCF_964240785_13415 or (CLOINNGCF_964240785_01560 and CLOINNGCF_964240785_08655) or (CLOINNGCF_964240785_05000 and CLOINNGCF_964240785_08655) or (CLOINNGCF_964240785_05860 and CLOINNGCF_964240785_08655) or (CLOINNGCF_964240785_07880 and CLOINNGCF_964240785_08655) or (CLOINNGCF_964240785_12605 and CLOINNGCF_964240785_13415)

8. Thiazole phosphate synthesis (THZPSN_1)
   ATP + L-Cysteine + 1-deoxy-D-xylulose 5-phosphate + L-Tyrosine -> 4-Hydroxy-benzyl alcohol + 4-Methyl-5-(2-phosphoethyl)-thiazole + L-Alanine + AMP + CO2 + H2O + Diphosphate + H+  (cytosol)
   Genes: CLOINNGCF_964240785_12875

9. Thiamine diphosphokinase (TMDPK_1)
   ATP + Thiamin -> AMP + Thiamine diphosphate + H+  (cytosol)
   Genes: CLOINNGCF_964240785_19700

10. GcvH-L complex ADP ribosylation (GCVHADPr)
   N-Lipoyl gcvh-L protein + Nicotinamide adenine dinucleotide -> N-Lipoyl ADP-ribose gcvh-L protein + Nicotinamide  (cytosol)

11. GcvH-L complex reverse ADP ribosylation (GCVHRADPr)
   N-Lipoyl ADP-ribose gcvh-L protein + H2O -> ADPribose + N-Lipoyl gcvh-L protein + H+  (cytosol)
   Genes: CLOINNGCF_964240785_18290

Genes: CLOINNGCF_964240785_18345, CLOINNGCF_964240785_18290, CLOINNGCF_964240785_13990, CLOINNGCF_964240785_02035, CLOINNGCF_964240785_15785, CLOINNGCF_964240785_12535, CLOINNGCF_964240785_05000, CLOINNGCF_964240785_05225, CLOINNGCF_964240785_08655, CLOINNGCF_964240785_13415, CLOINNGCF_964240785_01560, CLOINNGCF_964240785_05860, CLOINNGCF_964240785_07880, CLOINNGCF_964240785_12605, CLOINNGCF_964240785_12875, CLOINNGCF_964240785_19700